Collinsella_aerofaciens (ChildrenGutMicrobialGEMs): Glycerophospholipid metabolism
Organism: Collinsella aerofaciens
4 reactions.

1. sn-Glycerol-3-phosphate:NADP+ 2-oxidoreductase (rxn00612), EC 1.1.1.261
   NADP + Glycerol-3-phosphate <-> H+ + NADPH + Glycerone-phosphate  (cyrosol)

2. sn-Glycerol-3-phosphate:NAD+ 2-oxidoreductase (rxn00611), EC 1.1.1.261
   NAD + Glycerol-3-phosphate <-> H+ + NADH + Glycerone-phosphate  (cyrosol)

3. CTP:sn-glycerol-3-phosphate cytidylyltransferase (rxn00621), EC 2.7.7.39
   CTP + Glycerol-3-phosphate -> PPi + CDPglycerol  (cyrosol)
   Genes: unknown gene

4. sn-Glycero-3-phosphoethanolamine glycerophosphohydrolase (rxn01073), EC 3.1.4.2
   Glycerol-3-phosphate + Aminoethanol -> H2O + Glycerophosphoethanolamine  (cyrosol)
   Genes: unknown gene